One subsystem of mcadre_results (LewisLabUCSD/iCHO3K), a genome-scale metabolic model of Homo sapiens: 19 reactions and 18 genes.

1. arginase, EC 3.5.3.1
   L-Arginine + H2O → Ornithine + Urea  (cytosol)
   Genes: ARG1

2. glycine amidinotransferase (c), EC 2.1.4.1
   L-Arginine + Glycine ⇌ Guanidinoacetate + Ornithine  (cytosol)
   Genes: GATM

3. guanidinoacetate N-methyltransferase (c), EC 2.1.1.2
   S-Adenosyl-L-methionine + Guanidinoacetate ⇌ S-Adenosyl-L-homocysteine + Creatine + H+  (cytosol)
   Genes: (GAMT) or (GAMT)

4. ATP Creatine kinase (c), EC 2.7.3.2
   ATP + Creatine ⇌ ADP + Phosphocreatine  (cytosol)
   Genes: (CKB) or (CKM) and (CKB) or (CKM)

5. Creatine transport to/from mitochondria via diffusion
   Creatine [cytosol] → Creatine [mitochondrion]

6. ATP Creatine kinase, EC 2.7.3.2
   ATP + Creatine ⇌ ADP + Phosphocreatine  (mitochondrion)
   Genes: (CKMT1B) or (CKMT2)

7. Phosphocreatine transport to/from mitochondria via diffusion
   Phosphocreatine [mitochondrion] → Phosphocreatine [cytosol]

8. Ornithine Decarboxylase, EC 4.1.1.17
   H+ + Ornithine → CO2 + Putrescine  (cytosol)
   Genes: ODC1

9. spermidine synthase, EC 2.5.1.16
   S-Adenosylmethioninamine + Putrescine → 5-Methylthioadenosine + H+ + Spermidine  (cytosol)
   Genes: SRM

10. spermine synthase, EC 2.5.1.16, 2.5.1.22
   S-Adenosylmethioninamine + Spermidine → 5-Methylthioadenosine + H+ + Spermine  (cytosol)
   Genes: SMS

11. Urea transport via diffusion
   Urea [cytosol] ⇌ Urea [mitochondrion]
   Genes: AQP9

12. arginase (m), EC 3.5.3.1
   L-Arginine + H2O → Ornithine + Urea  (mitochondrion)
   Genes: ARG2

13. ornithine carbamoyltransferase, irreversible, EC 2.1.3.3
   Carbamoyl phosphate + Ornithine → L-Citrulline + H+ + Phosphate  (mitochondrion)
   Genes: OTC

14. ornithine transaminase reversible (m), EC 2.6.1.13
   2-Oxoglutarate + Ornithine ⇌ L-Glutamate 5-semialdehyde + L-Glutamate  (mitochondrion)
   Genes: OAT

15. glutamate 5-kinase (m), EC 2.7.2.11
   ATP + L-Glutamate → ADP + L-Glutamate 5-phosphate  (mitochondrion)
   Genes: ALDH18A1

16. glutamate-5-semialdehyde dehydrogenase (m), EC 1.2.1.41
   L-Glutamate 5-phosphate + H+ + NADPH → L-Glutamate 5-semialdehyde + NADP+ + Phosphate  (mitochondrion)
   Genes: ALDH18A1

17. pyrroline-5-carboxylate reductase, EC 1.5.1.2
   1-Pyrroline-5-carboxylate + 2 H+ + NADPH → NADP+ + L-Proline  (cytosol)
   Genes: (PYCR2) or (PYCR3)

18. pyrroline-5-carboxylate reductase, EC 1.5.1.2, 1.5.99.8
   1-Pyrroline-5-carboxylate + 2 H+ + NADH → NAD+ + L-Proline  (cytosol)
   Genes: (PYCR2) or (PYCR3)

19. Sarcosine dehydrogenase (m)
   FAD + Sarcosine + 5,6,7,8-Tetrahydrofolate → FADH2 + Glycine + 5,10-Methylenetetrahydrofolate  (mitochondrion)
   Genes: SARDH

Subsystem: Urea cycle/amino group metabolism